Peptidoglycan biosynthesis in an organism or community that the file does not name
Subsystem of GFM_TBepimetabat4208_SEED_model (celawson87/reverseEcology), a genome-scale metabolic model of an organism or community that the file does not name. It holds 4 reactions and 2 genes.
The model file names no subsystems; reactions are grouped by the subsystem or pathway that their identifiers have in BiGG, VMH, KEGG or MetaCyc, so a group may be only a fragment of its pathway.

reaction | equation | compartment | EC | gene rule | PMID
UDPMurAc(oyl-L-Ala-D-gamma-Glu-L-Lys-D-Ala-D-Ala):undecaprenyl- | UDP-N-acetylmuramoyl-L-alanyl-D-glutamyl-6-carboxy-L-lysyl-D-alanyl- D-alanine + Undecaprenylphosphate <=> Undecaprenyl-diphospho-N-acetylmuramoyl-L-alanyl-D-glutamyl-meso-2-6-diaminopimeloyl-D-alanyl-D-alanine + UMP | cytosol_0 | 2.7.8.13 | kb|g.236069.CDS.571 | -
UDPMurAc(oyl-L-Ala-D-gamma-Glu-L-Lys-D-Ala-D-Ala):undecaprenyl- | UDPMurAc(oyl-L-Ala-D-gamma-Glu-L-Lys-D-Ala-D-Ala) + Undecaprenylphosphate <=> UMP + MurAc(oyl-L-Ala-D-gamma-Glu-L-Lys-D-Ala-D-Ala)-diphospho- undecaprenol | cytosol_0 | 2.7.8.13 | kb|g.236069.CDS.571 | -
UDP-N-acetylglucosamine-N-acetylmuramyl-(pentapeptide)pyrophosphoryl-undecaprenol N-acetylglucosamine transferase | MurAc(oyl-L-Ala-D-gamma-Glu-L-Lys-D-Ala-D-Ala)-diphospho- undecaprenol + UDP-N-acetylglucosamine <=> UDP + Undecaprenyl-diphospho-N-acetylmuramoyl-(N-acetylglucosamine)-L-alanyl-gamma-D-glutamyl-L-lysyl-D-alanyl-D-alanine | cytosol_0 | 2.4.1.227 | kb|g.236069.CDS.568 | -
UDP-N-acetylglucosamine-N-acetylmuramyl-(pentapeptide)pyrophosphoryl-undecaprenol N-acetylglucosamine transferase | Undecaprenyl-diphospho-N-acetylmuramoyl-L-alanyl-D-glutamyl-meso-2-6-diaminopimeloyl-D-alanyl-D-alanine + UDP-N-acetylglucosamine <=> UDP + Undecaprenyl-diphospho-N-acetylmuramoyl--N-acetylglucosamine-L-ala-D-glu-meso-2-6-diaminopimeloyl-D-ala-D-ala | cytosol_0 | 2.4.1.227 | kb|g.236069.CDS.568 | -

Genes: kb|g.236069.CDS.568, kb|g.236069.CDS.571